Generated by homology with MetaCyc database (JunGeng/Microbiota-D3): Entner-Doudoroff pathway II (non-phosphorylative)
Organism: Lactobacillus johnsonii ATCC 33200
3 reactions and 4 genes.

- ATP + (R)-glycerate => 2-phospho-D-glycerate + ADP + H+ in the system. glycerate 2-kinase (EC 2.7.1.165), encoded by WP_004894985.1.
- 2-phospho-D-glycerate <=> phosphoenolpyruvate + H2O in the system. enolase;phosphoglycerate enolase;phosphopyruvate hydratase (EC 4.2.1.11), encoded by WP_004893959.1 or WP_004895162.1.
- ADP + phosphoenolpyruvate + H+ => ATP + pyruvate in the system. pyruvate kinase (EC 2.7.1.40), encoded by WP_004894478.1.